N-glycan degradation in Salmonella enterica subsp enterica serovar Heidelberg str SL476
Subsystem of AGORA2 Salmonella enterica subsp enterica serovar Heidelberg str SL476, a genome-scale metabolic model of Salmonella enterica subsp enterica serovar Heidelberg str SL476, version 2.01. It holds 7 reactions and 8 genes.

- alpha-L-Fucoside + H2O <=> L-fucose + alcohol in the cytosol. alpha-L-fucoside fucohydrolase, encoded by WP_000024778.1.
- CMP-N-acetyl-beta-neuraminate(2-) + alpha-N-acetylneuraminosyl-(2->3)-beta-D-galactosyl-(1->4)-beta-D-glucosylceramide(1-) <=> CMP + GD3 + H+ in the cytosol. CMP-N-acetylneuraminate:alpha-N-acetylneuraminyl-2,3-beta-D-galactoside alpha-2,8-N-acetylneuraminyltransferase, encoded by WP_000348076.1 or SEHA_RS03055.
- alpha-N-Acetylneuraminyl-2,3-beta-D-galactosyl-R + CMP-N-acetyl-beta-neuraminate(2-) <=> alpha-N-Acetylneuraminyl-2,8-alpha-N-acetylneuraminyl-2,3-beta-D- galactosyl-R + CMP + H+ in the cytosol. CMP-N-acetylneuraminate:alpha-N-acetylneuraminyl-2,3-beta-D-galactoside alpha-2,8-N-acetylneuraminyltransferase, encoded by WP_000348076.1 or SEHA_RS03055.
- N-acetylneuraminate + GT1b <=> GQ1 + H2O in the cytosol. Acylneuraminyl hydrolase, encoded by SEHA_RS19900 or WP_000871543.1.
- N-acetylneuraminate + D-galactosyl-N-acylsphingosine + H+ <=> N-Acetylneuraminyl-Galactosylceramide + H2O in the cytosol. Acylneuraminyl hydrolase, encoded by SEHA_RS19900 or WP_000871543.1.
- Dolichyl phosphate D-mannose, human liver homolog + 10 H2O <=> dolichyl phosphate(2-) + 10 H+ + 10 D-Mannose in the cytosol. Dolichyl-beta-D-mannosyl-phosphate dolichylphosphohydrolase, encoded by WP_000595626.1.
- D-Galactosyl-1,4-beta-D-glucosyl-R + UDP-D-galactose(2-) <=> D-Galactosyl-1,3-beta-D-galactosyl-1,4-beta-D-glucosyl-R + H+ + UDP in the cytosol. UDP-alpha-D-galactose:D-galactosyl-(1->4)-beta-D-glucosyl-R 3-beta-galactosyltransferase, encoded by WP_000741216.1 or SEHA_RS01780.